SRR9205990.asm1 (Gibbons-Lab/2021_microbiome_course_data): Selenoamino acid metabolism
Organism: an organism or community that the file does not name
4 reactions and 3 genes.
The model file names no subsystems; reactions are grouped by the subsystem or pathway that their identifiers have in BiGG, VMH, KEGG or MetaCyc, so a group may be only a fragment of its pathway.

1. Se-Adenosylselenohomocysteine hydrolase, EC 3.3.1.1
   H2O + Se-Adenosylselenohomocysteine → Adenosine + Selenohomocysteine  (cytosol)
   Genes: k141_38_76

2. Se-Adenosylselenohomocysteine hydrolase, EC 3.3.1.1
   H2O + Se-Adenosylselenohomocysteine ⇌ Adenosine + Selenohomocysteine  (cytosol)
   Genes: k141_38_76

3. O3-Acetyl-L-serine acetate-lyase (adding hydrogen sulfide), cytosol, EC 2.5.1.47
   O-Acetyl-L-serine + Selenide → Acetate + Selenocysteine  (cytosol)
   Genes: k141_23_43

4. Selenocysteine lyase (nadph)
   NADPH + Selenocysteine → L-Alanine + NADP+ + Selenide  (cytosol)
   Genes: k141_60_8

Genes: k141_23_43, k141_38_76, k141_60_8